# Cardiolipin Biosynthesis CL(14:0/a-15:0/i-19:0/i-19:0) (PW204374)

Organism: Homo sapiens
Category: Metabolic

## Reactions among these elements
1. Dihydroxyacetone phosphate + NADH => Glycerol 3-phosphate + NAD; catalysed by Glycerol-3-phosphate dehydrogenase [NAD(+)], cytoplasmic (GPD1)
2. Tetradecanoyl-CoA  + Glycerol 3-phosphate => Coenzyme A + LysoPA(14:0/0:0); catalysed by Glycerol-3-phosphate acyltransferase (GPAM), glycerol-3-phosphate acyltransferase

## Proteins
Glycerol-3-phosphate dehydrogenase [NAD(+)], cytoplasmic (GPD1, P21695); 1-Acyl-sn-glycerol-3-phosphate acyltransferase epsilon (AGPAT5, Q9NUQ2); Phosphatidate cytidylyltransferase 2 (CDS2, O95674); CDP-diacylglycerol--glycerol-3-phosphate 3-phosphatidyltransferase, mitochondrial (PGS1, Q32NB8); Phosphatidylglycerophosphatase and protein-tyrosine phosphatase 1 (PTPMT1, Q8WUK0); Cardiolipin synthase (CRLS1, Q9UJA2); Glycerol-3-phosphate acyltransferase

## Genes in the diagram
GPAM

## Metabolites
Anteisopentadecanoyl-CoA; CDP-DG(i-19:0/i-19:0); Coenzyme A; Cytidine monophosphate; Cytidine triphosphate; Dihydroxyacetone phosphate; Glycerol 3-phosphate; Hydrogen Ion; LysoPA(14:0/0:0); NAD; NADH; PG(16:0/16:0); Phosphate; Pyrophosphate; Tetradecanoyl-CoA ; Water

## Summary
Cardiolipin (CL) is an important component of the inner mitochondrial membrane where it constitutes about 20% of the total lipid composition. It is essential for the optimal function of numerous enzymes that are involved in mitochondrial energy metabolism (Wikipedia). Cardiolipin biosynthesis occurs mainly in the mitochondria, but there also exists an alternative synthesis route for CDP-diacylglycerol that takes place in the endoplasmic reticulum. This second route may supplement this pathway. All membrane-localized enzymes are coloured dark green in the image. First, dihydroxyacetone phosphate (or glycerone phosphate) from glycolysis is used by the cytosolic enzyme glycerol-3-phosphate dehydrogenase [NAD(+)] to synthesize sn-glycerol 3-phosphate. Second, the mitochondrial outer membrane enzyme glycerol-3-phosphate acyltransferase esterifies an acyl-group to the sn-1 position of sn-glycerol 3-phosphate to form 1-acyl-sn-glycerol 3-phosphate (lysophosphatidic acid or LPA). Third, the enzyme 1-acyl-sn-glycerol-3-phosphate acyltransferase converts LPA into phosphatidic acid (PA or 1,2-diacyl-sn-glycerol 3-phosphate) by esterifying an acyl-group to the sn-2 position of the glycerol backbone. PA is then transferred to the inner mitochondrial membrane to continue cardiolipin synthesis. Fourth, magnesium-dependent phosphatidate cytidylyltransferase catalyzes the conversion of PA into CDP-diacylglycerol. Fifth, CDP-diacylglycerol--glycerol-3-phosphate 3-phosphatidyltransferase synthesizes phosphatidylglycerophosphate (PGP). Sixth, phosphatidylglycerophosphatase and protein-tyrosine phosphatase dephosphorylates PGP to form phosphatidylglycerol (PG). Last, cardiolipin synthase catalyzes the synthesis of cardiolipin by transferring a phosphatidyl group from a second CDP-diacylglycerol to PG. It requires a divalent metal cation cofactor.

## References
PMID 16678169, PMID 21173190, PMID 22409430, PMID 18238778, PMID 16460752